One subsystem of AGORA2 Salmonella enterica subsp enterica serovar Agona str 64 H 00, a genome-scale metabolic model of Salmonella enterica subsp enterica serovar Agona str 64 H 00, version 2.01: 17 reactions and 28 genes.

1. ADP:alpha-D-aldose-1-phosphate adenylyltransferase
   ADP + beta-L-Aldose 1-phosphate <-> ADP-aldose + phosphate  (cytosol)
   Genes: WP_001092269.1

2. Amide hydrolase
   Amide + H2O <-> R total + Ammonium  (cytosol)
   Genes: SA64_RS22825 or WP_000789870.1

3. cyclic 2,3-diphosphoglycerate synthase
   2,3-bisphosphonato-D-glycerate(5-) + ATP + H+ <-> ADP + Cyclic 2,3-bisphospho-D-glycerate + phosphate  (cytosol)
   Genes: SA64_RS08405 or WP_001219244.1

4. D-Glyceraldehyde 3-phosphate phosphatase
   L-arginine + Glyceraldehyde 3-phosphate <-> H+ + L-N2-(2-Carboxyethyl)arginine + phosphate  (cytosol)
   Genes: WP_000357288.1 or SA64_RS15055

5. Carboxylic Acid Dissociation, EC 4.2.1.1
   CO2 + H2O <-> H+ + Bicarbonate  (cytosol)
   Genes: SA64_RS26055 or WP_000651591.1

6. Peptidylproline Cis-Trans-Isomerase, EC 5.2.1.8
   Peptidylproline-(Omega=0) <-> Peptidylproline-(Omega=180)  (cytosol)
   Genes: WP_000969432.1 or WP_000861341.1

7. Aminoacyl-tRNA Aminoacylhydrolase, EC 3.1.1.29
   N-Substituted-Aminoacyl-tRNA + H2O -> N-Substituted-Amino-Acid + tRNA  (cytosol)
   Genes: SA64_RS24835

8. S-Adenosyl-L-Methionine:2- (3-Carboxy-3-Aminopropyl)-L-Histidine Methyltransferase, EC 2.1.1.98
   Peptide-2-[3-Carboxy-3-(Methylammonio)Propyl]-L-Histidine + S-Adenosyl-L-homocysteine + H+ <-> Peptide-2-(3-Carboxy-3-Aminopropyl)-L-Histidine + S-Adenosyl-L-methionine  (cytosol)
   Genes: WP_000068738.1

9. 2-Oxo-acid carboxy-lyase
   2-Oxocarboxylate + H+ <-> Aldehyde + CO2  (cytosol)
   Genes: SA64_RS09595

10. primary_alcohol:NAD+ oxidoreductase
   Primary alcohol + NAD+ <-> Aldehyde + H+ + NADH  (cytosol)
   Genes: WP_000864936.1 or WP_000152567.1 or SA64_RS26830 or SA64_RS16905 or SA64_RS23470

11. alcohol:NAD+ oxidoreductase
   2-Hydroxymethylnaphthalene + NAD+ <-> 2-Naphthaldehyde + H+ + NADH  (cytosol)
   Genes: WP_000152567.1 or WP_000864936.1 or SA64_RS23470 or SA64_RS16905 or SA64_RS26830

12. alcohol:NAD+ oxidoreductase
   1-Hydroxymethylnaphthalene + NAD+ <-> 1-Naphthaldehyde + H+ + NADH  (cytosol)
   Genes: SA64_RS16905 or SA64_RS23470 or SA64_RS26830 or WP_000864936.1 or WP_000152567.1

13. Orthophosphoric-monoester phosphohydrolase (alkaline optimum)
   H2O + Phosphate monoester <-> H+ + alcohol + phosphate  (cytosol)
   Genes: WP_000217910.1 or WP_000985574.1

14. NAD+:peptide-diphthamide N-(ADP-D-ribosyl)transferase
   NAD+ + Peptide diphthamide <-> H+ + Nicotinamide + Peptide N-(ADP-D-ribosyl)diphthamide  (cytosol)
   Genes: SA64_RS24180 or WP_000477840.1

15. [Acetyl-CoA carboxylase] phosphate phosphohydrolase
   [Acetyl-CoA carboxylase] phosphate + H2O <-> [Acetyl-CoA carboxylase] + H+ + phosphate  (cytosol)
   Genes: WP_000482226.1

16. Peroxidase (Multiple Substrates), EC 1.11.1.21, 1.11.1.6, 1.11.1.7
   Hydrogen peroxide + methanol -> formaldehyde + 2 H2O  (cytosol)
   Genes: (SA64_RS19075 or SA64_RS22860 or WP_000019105.1) or (SA64_RS22860 or WP_000244731.1)

17. Secondary_alcohol:NAD+ oxidoreductase
   Secondary alcohol + NAD+ <-> H+ + Ketone + NADH  (cytosol)
   Genes: SA64_RS16905 or SA64_RS23470 or SA64_RS26830 or WP_000152567.1 or WP_000864936.1

Subsystem: Miscellaneous